blankName (QuantitativeBiology/ai-hackathon-humangem): genome-scale metabolic model of Homo sapiens
File medium-d0d0efa49fd86b55_human1-1.19.0_P1.xml.gz in the GitHub repository QuantitativeBiology/ai-hackathon-humangem.
release_status: release candidate (P1 per D11; built before T1)
model_id: medium-d0d0efa49fd86b55
medium: M2(f=1) RPMI+adenine+adenosine+hypoxanthine+thymidine
medium_source_tier: onboarded_sensitivity:1
git_commit: b200324e1cd2eb5a760e6213f188eb33fa0dc7ac
input_shas: {"data/Human1/data/metabolicTasks/metabolicTasks_Essential.txt": "d0c58503fc44d1eb49ea1b89f4cc90930a06bcd2c3972083c0986cfb126a0f18", "data/Human1/model/Human-GEM.xml": "5aa161fbd52e79051dc445d87965db0716219d95ef1a6f0a8c5bd51fd60e075c", "data/depmap/Model.csv": "65eb1895800e71a963a3ab56e5d08c8d006cb0d9e7aa68f7e34a3810a2a3cbc7", "results/m6/scores/line_assignment.tsv": "ab0faa7b5b4e8f2638fa814d20a967f53edde7b82baa792d1dd3f9807e734858", "results/m6/scores/w3_mev.tsv": "4fe6bb5a8dc5f4cb22319287ccb9749cf267674bc22f215240058f236331fefd", "results/m6/sweeps/catalog.tsv": "c7b906bf2b31340fcab1f5ac0510a2916bcaadc822383a0125911048721d9cb2", "results/m6/sweeps/ratio_r_human1.parquet": "71267b89b247793898f6e0441612e83dab223c53a9e14b6c5fe95c3cf17b7f18", "results/w2/controls/line_sweeps.tsv": "404018a7ec576e3dcb1d0467f758dcf9653715e286636c5ee5119f5cb21af42e", "results/w2/floor/floor.tsv": "7f6f44ddbd1d82944560d7815f520bc904d41430d945d34d412e8da72434a4b2", "results/w2/floor/floor_mult.tsv": "c691d206f1c1b33ed5668b3e82b1ea71f10eee5f9927e2a7127300d4fbbc5e7b", "results/w2/floor/requirements.tsv": "8365032f180e4dd050ceeca50abae69f7211da5d52f5decb56c40dba2f5b74cc", "results/w2/ko/ratio_r_human1.parquet": "e8050295406794d739b071f669992063f03bebe6f98b47c296803bfe192722ad", "results/w2/media_library/compositions.tsv": "1ae56834254ba1991d25461e1d950962e00f6cd23a5f2ce0c72832d2b2cd8326", "results/w2/media_library/exchange_map.tsv": "b38111abb246e55955b4ca6b65869a3d8e0d84136679ab7c07f7549bf
repaired_reactions: none (generic parent; no context family, nothing pruned or re-opened)
flags: W3-D1;W3-MEV;W2-SHUF;W2-MOPEN

The model has 12971 reactions, 8455 metabolites and 2887 genes. Metabolites by compartment: cytosol 3341, extracellular 1660, endoplasmic reticulum 971, mitochondria 931, peroxisome 507, lysosome 452, Golgi apparatus 361, nucleus 212, inner mitochondria 20.

Subsystems (reactions, genes):
- Transport reactions: 4157, 563
- Exchange/demand reactions: 1658, 0
- Drug metabolism: 572, 55
- Fatty acid oxidation: 441, 70
- Bile acid biosynthesis: 256, 94
- Peptide metabolism: 242, 0
- Formation and hydrolysis of cholesterol esters: 179, 4
- Leukotriene metabolism: 170, 199
- Isolated: 158, 524
- Xenobiotics metabolism: 158, 110
- Phenylalanine, tyrosine and tryptophan biosynthesis: 157, 133
- Arachidonic acid metabolism: 138, 107
- Carnitine shuttle (endoplasmic reticular): 131, 7
- Sphingolipid metabolism: 131, 130
- Nucleotide metabolism: 125, 151
- Carnitine shuttle (mitochondrial): 112, 8
- Purine metabolism: 109, 136
- Glycerophospholipid metabolism: 102, 106
- Arginine and proline metabolism: 99, 58
- N-glycan metabolism: 95, 69
- Inositol phosphate metabolism: 93, 101
- Retinol metabolism: 93, 129
- Steroid metabolism: 92, 88
- Miscellaneous: 80, 95
- Tyrosine metabolism: 78, 60
- Pyrimidine metabolism: 76, 71
- Glycerolipid metabolism: 76, 65
- Keratan sulfate degradation: 76, 13
- Fatty acid biosynthesis: 75, 27
- Omega-3 fatty acid metabolism: 74, 52
- Prostaglandin biosynthesis: 71, 49
- Acyl-CoA hydrolysis: 68, 9
- Fatty acid activation (cytosolic): 67, 16
- Estrogen metabolism: 66, 68
- Folate metabolism: 64, 18
- Glycine, serine and threonine metabolism: 63, 59
- Eicosanoid metabolism: 60, 42
- Cholesterol metabolism: 60, 31
- Omega-6 fatty acid metabolism: 59, 38
- Keratan sulfate biosynthesis: 59, 22
- Carnitine shuttle (cytosolic): 57, 3
- Beta oxidation of even-chain fatty acids (mitochondrial): 57, 14
- Fatty acid activation (endoplasmic reticular): 55, 10
- Valine, leucine, and isoleucine metabolism: 53, 68
- Glycosphingolipid biosynthesis-lacto and neolacto series: 51, 27
- Vitamin E metabolism: 51, 55
- Fatty acid metabolism: 51, 7
- Beta oxidation of even-chain fatty acids (peroxisomal): 50, 9
- Blood group biosynthesis: 49, 16
- Pool reactions: 48, 11
- Cysteine and methionine metabolism: 46, 43
- Chondroitin / heparan sulfate biosynthesis: 45, 43
- Glycolysis / Gluconeogenesis: 44, 73
- Chondroitin sulfate degradation: 44, 17
- Lysine metabolism: 42, 49
- Alanine, aspartate and glutamate metabolism: 41, 35
- Starch and sucrose metabolism: 38, 31
- Amino sugar and nucleotide sugar metabolism: 38, 32
- Beta oxidation of unsaturated fatty acids (n-9) (peroxisomal): 38, 9
- Beta oxidation of odd-chain fatty acids (mitochondrial): 38, 11
- Glycosphingolipid biosynthesis-ganglio series: 37, 25
- Androgen metabolism: 36, 23
- Nicotinate and nicotinamide metabolism: 36, 46
- Protein degradation: 35, 20
- Linoleate metabolism: 35, 63
- Pyruvate metabolism: 34, 47
- Tricarboxylic acid cycle and glyoxylate/dicarboxylate metabolism: 34, 47
- Vitamin D metabolism: 34, 10
- Bile acid recycling: 33, 16
- Fatty acid biosynthesis (even-chain): 32, 6
- Fatty acid biosynthesis (unsaturated): 32, 15
- Glycosylphosphatidylinositol (GPI)-anchor biosynthesis: 31, 28
- Heparan sulfate degradation: 30, 13
- Fatty acid biosynthesis (odd-chain): 29, 1
- Porphyrin metabolism: 28, 22
- Cholesterol biosynthesis 1 (Bloch pathway): 27, 19
- Biopterin metabolism: 27, 12
- Pentose phosphate pathway: 26, 27
- Propanoate metabolism: 25, 43
- Glycosphingolipid metabolism: 25, 75
- Pantothenate and CoA metabolism: 25, 13
- Protein assembly: 24, 13
- Fructose and mannose metabolism: 23, 32
- Metabolism of other amino acids: 23, 28
- Beta oxidation of poly-unsaturated fatty acids (mitochondrial): 22, 8
- Galactose metabolism: 21, 26
- Aminoacyl-tRNA biosynthesis: 21, 21
- Acylglycerides metabolism: 21, 38
- Beta oxidation of unsaturated fatty acids (n-9) (mitochondrial): 21, 12
- Histidine metabolism: 20, 56
- Fatty acid elongation (even-chain): 20, 15
- Beta oxidation of phytanic acid (peroxisomal): 20, 13
- Serotonin and melatonin biosynthesis: 20, 54
- Phosphatidylinositol phosphate metabolism: 20, 22
- O-glycan metabolism: 19, 31
- Beta oxidation of di-unsaturated fatty acids (n-6) (peroxisomal): 18, 9
- Beta oxidation of di-unsaturated fatty acids (n-6) (mitochondrial): 18, 13
- Terpenoid backbone biosynthesis: 18, 15
- Artificial reactions: 18, 0
- Tryptophan metabolism: 17, 21
- Glutathione metabolism: 17, 32
- Beta oxidation of unsaturated fatty acids (n-7) (mitochondrial): 17, 12
- Pentose and glucuronate interconversions: 16, 14
- Beta-alanine metabolism: 16, 20
- Cholesterol biosynthesis 3 (Kandustch-Russell pathway): 16, 9
- Ether lipid metabolism: 16, 43
- Ascorbate and aldarate metabolism: 15, 10
- Beta oxidation of branched-chain fatty acids (mitochondrial): 13, 9
- Fatty acid elongation (odd-chain): 12, 15
- Fatty acid desaturation (even-chain): 12, 5
- Biotin metabolism: 12, 2
- Dietary fiber binding: 12, 0
- Glycosphingolipid biosynthesis-globo series: 11, 15
- Glucocorticoid biosynthesis: 11, 8
- Vitamin B6 metabolism: 11, 7
- Sulfur metabolism: 10, 10
- Oxidative phosphorylation: 10, 106
- ROS detoxification: 10, 4
- Ubiquinone synthesis: 10, 3
- Vitamin A metabolism: 10, 8
- Butanoate metabolism: 9, 18
- C5-branched dibasic acid metabolism: 9, 6
- Protein modification: 8, 8
- Carnitine shuttle (peroxisomal): 8, 7
- Beta oxidation of unsaturated fatty acids (n-7) (peroxisomal): 8, 9
- Riboflavin metabolism: 7, 13
- Thiamine metabolism: 7, 6
- Phenylalanine metabolism: 6, 3
- Lipoic acid metabolism: 4, 3
- Cholesterol biosynthesis 2: 4, 3
- Vitamin B12 metabolism: 4, 2
- Ubiquinone and other terpenoid-quinone biosynthesis: 4, 1
- Heme degradation: 3, 3
- Fatty acid desaturation (odd-chain): 2, 2
- Alkaloids biosynthesis: 2, 0
- Vitamin C metabolism: 2, 3
- Vitamin B2 metabolism: 2, 2
- Hippurate metabolism: 2, 0
- octane oxidation: 2, 3
- Toluene degradation: 2, 1
- Insect hormone biosynthesis: 2, 1
- Beta oxidation of odd-chain fatty acids (peroxisomal): 1, 0
- Glyoxylate and dicarboxylate metabolism: 1, 2
- Urea cycle: 1, 0
- Triacylglycerol synthesis: 1, 0
- Fatty acid degradation: 1, 1
- Pentose Phosphate Pathway: 1, 2

Biomass reaction Generic Human Biomass Reaction: 0.505626 alanine [cytosol] + 0.35926 arginine [cytosol] + 0.279425 asparagine [cytosol] + 0.352607 aspartate [cytosol] + 20.7045 ATP [cytosol] + 0.020401 cholesterol [cytosol] + 0.011658 CL pool [cytosol] + 0.039036 CTP [cytosol] + 0.046571 cysteine [cytosol] + 0.013183 dATP [nucleus] + 0.009442 dCTP [nucleus] + 0.009898 dGTP [nucleus] + 0.013091 dTTP [nucleus] + 0.275194 glucose-6-phosphate [cytosol] + 0.385872 glutamate [cytosol] + 0.325996 glutamine [cytosol] + 0.538891 glycine [cytosol] + 0.036117 GTP [cytosol] + 20.6508 H2O [cytosol] + 0.126406 histidine [cytosol] + 0.286078 isoleucine [cytosol] + 0.545544 leucine [cytosol] + 0.592114 lysine [cytosol] + 0.153018 methionine [cytosol] + 0.154463 PC-LD pool [cytosol] + 0.055374 PE-LD pool [cytosol] + 0.259466 phenylalanine [cytosol] + 0.023315 PI pool [cytosol] + 0.412484 proline [cytosol] + 0.005829 PS-LD pool [cytosol] + 0.392525 serine [cytosol] + 0.017486 SM pool [cytosol] + 0.31269 threonine [cytosol] + 0.013306 tryptophan [cytosol] + 0.159671 tyrosine [cytosol] + 0.053446 UTP [cytosol] + 0.352607 valine [cytosol] + 0.002914 PG-CL pool [cytosol] => 20.6508 ADP [cytosol] + 20.6508 H+ [cytosol] + 20.6508 Pi [cytosol] + biomass [cytosol]

Biomass reaction Biomass maintenance reaction without replication precursors: 0.50563 alanine + 0.35926 arginine + 0.27942 asparagine + 0.35261 aspartate + 20.7045 ATP + 0.020401 cholesterol + 0.011658 CL pool + 0.039036 CTP + 0.046571 cysteine + 0.27519 glucose-6-phosphate + 0.38587 glutamate + 0.326 glutamine + 0.53889 glycine + 0.036117 GTP + 20.6508 H2O + 0.12641 histidine + 0.28608 isoleucine + 0.54554 leucine + 0.59211 lysine + 0.15302 methionine + 0.15446 PC-LD pool + 0.055374 PE-LD pool + 0.25947 phenylalanine + 0.023315 PI pool + 0.41248 proline + 0.005829 PS-LD pool + 0.39253 serine + 0.017486 SM pool + 0.31269 threonine + 0.013306 tryptophan + 0.15967 tyrosine + 0.053446 UTP + 0.35261 valine + 0.002914 PG-CL pool => 20.6508 ADP + 20.6508 H+ + 20.6508 Pi + biomass